One subsystem of iMR1_799_KBase_model (landml/DemoData), a genome-scale metabolic model of Shewanella oneidensis MR-1: 8 reactions and 10 genes.
The model file names no subsystems; reactions are grouped by the subsystem or pathway that their identifiers have in BiGG, VMH, KEGG or MetaCyc, so a group may be only a fragment of its pathway.

1. Glycolaldehyde_dehydrogenase, EC 1.2.1.21
   NAD + H2O + Glycolaldehyde => NADH + 2 H+ + Glycolate  (cytosol_0)
   Genes: unknown gene

2. 2 amino 4 hydroxy 6 hydroxymethyldihydropteridine diphosphokinase
   ATP + 6-hydroxymethyl dihydropterin => AMP + H+ + 2-Amino-4-hydroxy-6-hydroxymethyl-7-8-dihydropteridinediphosphate  (cytosol_0)
   Genes: SO_0871 or SO_1292

3. formyltetrahydrofolate_deformylase, EC 3.5.1.10
   H2O + 10-Formyltetrahydrofolate => Formate + H+ + Tetrahydrofolate  (cytosol_0)
   Genes: SO_1624

4. formate tetrahydrofolate ligase
   Formate + ATP + Tetrahydrofolate => ADP + 10-Formyltetrahydrofolate + Phosphate  (cytosol_0)
   Genes: SO_0560

5. methenyltetrahydrofolate_cyclohydrolase, EC 1.5.1.15, 3.5.4.9
   H2O + 5-10-Methenyltetrahydrofolate <=> H+ + 10-Formyltetrahydrofolate  (cytosol_0)
   Genes: SO_1792

6. Glycine Cleavage System, EC 1.4.4.2, 1.8.1.4, 2.1.2.10
   NAD + Glycine + Tetrahydrofolate => NH3 + 5-10-Methylenetetrahydrofolate + NADH + CO2  (cytosol_0)
   Genes: (SO_0780) and (SO_0781) and (SO_0779) and (SO_0426)

7. methylenetetrahydrofolate dehydrogenase NADP, EC 1.5.1.5
   5-10-Methylenetetrahydrofolate + NADP <=> NADPH + 5-10-Methenyltetrahydrofolate  (cytosol_0)
   Genes: SO_1792

8. 5 10 methylenetetrahydrofolate reductase NADH, EC 1.5.1.20
   5-10-Methylenetetrahydrofolate + NADH + 2 H+ => NAD + 5-Methyltetrahydrofolate  (cytosol_0)
   Genes: SO_4054

Subsystem: Folate Metabolism